One subsystem of GCA_029023865.1 (dienerlab/2026_strain_course), a genome-scale metabolic model of an organism or community that the file does not name: 53 reactions and 2 genes.

1. Succinyl-CoA:acetyl-CoA C-acyltransferase, EC 2.3.1.16, 2.3.1.9
   CoA + 3-Oxoadipyl-CoA → Acetyl-CoA + Succinyl-CoA  (cytosol)
   Genes: CP118969_1_609 or CP118969_1_855

2. Acetyl-CoA:acetyl-CoA C-acetyltransferase, EC 2.3.1.16, 2.3.1.9
   2 Acetyl-CoA ⇌ CoA + Acetoacetyl-CoA  (cytosol)
   Genes: CP118969_1_609 or CP118969_1_855

3. acetyl-CoA:propanoyl-CoA 2-C-acetyltransferase, EC 2.3.1.16, 2.3.1.9
   Acetyl-CoA + Propionyl-CoA ⇌ CoA + 2-Methylacetoacetyl-CoA  (cytosol)
   Genes: CP118969_1_609 or CP118969_1_855

4. butanoyl-CoA:acetyl-CoA C-butanoyltransferase, EC 2.3.1.16, 2.3.1.9
   Acetyl-CoA + Butyryl-CoA ⇌ CoA + 3-Oxohexanoyl-CoA  (cytosol)
   Genes: CP118969_1_609 or CP118969_1_855

5. Octanoyl-CoA:acetyl-CoA C-acyltransferase, EC 2.3.1.16, 2.3.1.9
   Acetyl-CoA + Octanoyl-CoA ⇌ CoA + 3-Oxodecanoyl-CoA  (cytosol)
   Genes: CP118969_1_609 or CP118969_1_855

6. myristoyl-CoA:acetylCoA C-myristoyltransferase, EC 2.3.1.16, 2.3.1.9
   Acetyl-CoA + Myristoyl-CoA ⇌ CoA + 3-Oxopalmitoyl-CoA  (cytosol)
   Genes: CP118969_1_609 or CP118969_1_855

7. Decanoyl-CoA:acetyl-CoA C-acyltransferase, EC 2.3.1.16, 2.3.1.9
   Acetyl-CoA + Decanoyl-CoA ⇌ CoA + 3-Oxododecanoyl-CoA  (cytosol)
   Genes: CP118969_1_609 or CP118969_1_855

8. Hexanoyl-CoA:acetyl-CoA C-acyltransferase, EC 2.3.1.16, 2.3.1.9
   Acetyl-CoA + Hexanoyl-CoA ⇌ CoA + 3-Oxooctanoyl-CoA  (cytosol)
   Genes: CP118969_1_609 or CP118969_1_855

9. rxn03796, EC 2.3.1.16, 2.3.1.9
   CoA + Benzoyl acetyl-CoA ⇌ H+ + Acetyl-CoA + Benzoyl-CoA  (cytosol)
   Genes: CP118969_1_609 or CP118969_1_855

10. Acyl-CoA:acetyl-CoA C-acyltransferase, EC 2.3.1.16, 2.3.1.9
   Acetyl-CoA + Acyl-CoA ⇌ CoA + 3-Oxoacyl-CoA  (cytosol)
   Genes: CP118969_1_609 or CP118969_1_855

11. Lauroyl-CoA:acetyl-CoA C-acyltransferase, EC 2.3.1.16, 2.3.1.9
   Acetyl-CoA + Lauroyl-CoA ⇌ CoA + 3-Oxotetradecanoyl-CoA  (cytosol)
   Genes: CP118969_1_609 or CP118969_1_855

12. rxn07681, EC 2.3.1.16, 2.3.1.9
   Acetyl-CoA + OPC6-CoA ⇌ CoA + 3-Oxo-OPC8-CoA  (cytosol)
   Genes: CP118969_1_609 or CP118969_1_855

13. rxn07685, EC 2.3.1.16, 2.3.1.9
   Acetyl-CoA + OPC4-CoA ⇌ CoA + 3-Oxo-OPC6-CoA  (cytosol)
   Genes: CP118969_1_609 or CP118969_1_855

14. rxn07689, EC 2.3.1.16, 2.3.1.9
   Acetyl-CoA + (+)-7-Isojasmonic acid CoA ⇌ CoA + 3-Oxo-OPC4-CoA  (cytosol)
   Genes: CP118969_1_609 or CP118969_1_855

15. rxn07727, EC 2.3.1.16, 2.3.1.9
   Acetyl-CoA + (4Z,7Z,10Z,13Z,16Z,19Z)-Docosahexaenoyl-CoA ⇌ CoA + (6Z,9Z,12Z,15Z,18Z,21Z)-3-Oxotetracosahexa-6,9,12,15,18,21-enoyl-CoA  (cytosol)
   Genes: CP118969_1_609 or CP118969_1_855

16. rxn07743, EC 2.3.1.16, 2.3.1.9
   Acetyl-CoA + (4Z,7Z,10Z,13Z,16Z)-Docosapentaenoyl-CoA ⇌ CoA + (6Z,9Z,12Z,15Z,18Z)-3-Oxotetracosapenta-6,9,12,15,18-enoyl-CoA  (cytosol)
   Genes: CP118969_1_609 or CP118969_1_855

17. 7-methyl-3-oxo-6-octenoyl-CoA:acetyl-CoA C-acyltransferase, EC 2.3.1.16, 2.3.1.9
   CoA + 7-Methyl-3-oxo-6-octenoyl-CoA ⇌ Acetyl-CoA + 5-Methylhex-4-enoyl-CoA  (cytosol)
   Genes: CP118969_1_609 or CP118969_1_855

18. 3-methylcrotonyl-CoA:acetyl-CoA C-acyltransferase, EC 2.3.1.16, 2.3.1.9
   CoA + 5-Methyl-3-oxo-4-hexenoyl-CoA ⇌ H+ + Acetyl-CoA + Dimethylacryloyl-CoA  (cytosol)
   Genes: CP118969_1_609 or CP118969_1_855

19. Butanoate:CoA ligase (AMP-forming), EC 6.2.1.2, 6.2.1.3
   ATP + CoA + Butyrate → PPi + H+ + AMP + Butyryl-CoA  (cytosol)

20. Palmitate:CoA ligase (AMP-forming), EC 6.2.1.2, 6.2.1.3
   ATP + CoA + Palmitate → PPi + H+ + AMP + Palmitoyl-CoA  (cytosol)

21. acetyl-CoA C-acyltransferase, putative / 3-ketoacyl-CoA thiolase, putative, EC 2.3.1.16, 2.3.1.9
   CoA + 3alpha,7alpha-Dihydroxy-5beta-24-oxocholestanoyl-CoA → Propionyl-CoA + Chenodeoxyglycocholoyl-CoA  (cytosol)
   Genes: CP118969_1_609 or CP118969_1_855

22. FACOAL140(ISO), EC 6.2.1.2, 6.2.1.3
   ATP + CoA + fa1 → PPi + AMP + fa1coa  (cytosol)

23. FACOAL150(anteiso), EC 6.2.1.2, 6.2.1.3
   ATP + CoA + fa4 → PPi + AMP + fa4coa  (cytosol)

24. FACOAL150(ISO), EC 6.2.1.2, 6.2.1.3
   ATP + CoA + fa3 → PPi + AMP + fa3coa  (cytosol)

25. FACOAL160(ISO), EC 6.2.1.2, 6.2.1.3
   ATP + CoA + fa6 → PPi + AMP + fa6coa  (cytosol)

26. FACOAL170(anteiso), EC 6.2.1.2, 6.2.1.3
   ATP + CoA + fa12 → PPi + AMP + fa12coa  (cytosol)

27. FACOAL170(ISO), EC 6.2.1.2, 6.2.1.3
   ATP + CoA + fa11 → PPi + AMP + fa11coa  (cytosol)

28. acyl-coenzyme A ligase, EC 6.2.1.2, 6.2.1.3
   ATP + CoA + Myristic acid → PPi + H+ + AMP + Myristoyl-CoA  (cytosol)

29. fatty-acid-CoA ligase (decanoate transport via vectoral Co-A coupling), EC 6.2.1.2, 6.2.1.3
   ATP [cytosol] + CoA [cytosol] + H+ [extracellular space] + Decanoate [extracellular space] → PPi [cytosol] + 2 H+ [cytosol] + AMP [cytosol] + Decanoyl-CoA [cytosol]

30. fatty-acid-CoA ligase (dodecanoate transport via vectoral Co-A coupling), EC 6.2.1.2, 6.2.1.3
   ATP [cytosol] + CoA [cytosol] + H+ [extracellular space] + ddca [extracellular space] → PPi [cytosol] + 2 H+ [cytosol] + AMP [cytosol] + Lauroyl-CoA [cytosol]

31. fatty-acid-CoA ligase (tetradecanoate transport via vectoral Co-A coupling), EC 6.2.1.2, 6.2.1.3
   ATP [cytosol] + CoA [cytosol] + H+ [extracellular space] + Myristic acid [extracellular space] → PPi [cytosol] + 2 H+ [cytosol] + AMP [cytosol] + Myristoyl-CoA [cytosol]

32. fatty-acid-CoA ligase (tetradecenoate transport via vectoral Co-A coupling), EC 6.2.1.2, 6.2.1.3
   ATP [cytosol] + CoA [cytosol] + H+ [extracellular space] + tetradecenoate [extracellular space] → PPi [cytosol] + H+ [cytosol] + AMP [cytosol] + Tetradecenoyl-CoA [cytosol]

33. fatty-acid-CoA ligase (hexadecanoate transport via vectoral Co-A coupling), EC 6.2.1.2, 6.2.1.3
   ATP [cytosol] + CoA [cytosol] + H+ [extracellular space] + Palmitate [extracellular space] → PPi [cytosol] + 2 H+ [cytosol] + AMP [cytosol] + Palmitoyl-CoA [cytosol]

34. fatty-acid-CoA ligase (hexadecenoate transport via vectoral Co-A coupling), EC 6.2.1.2, 6.2.1.3
   ATP [cytosol] + CoA [cytosol] + H+ [extracellular space] + hexadecenoate [extracellular space] → PPi [cytosol] + H+ [cytosol] + AMP [cytosol] + Hexadecenoyl-CoA [cytosol]

35. fatty-acid-CoA ligase (octadecanoate transport via vectoral Co-A coupling), EC 6.2.1.2, 6.2.1.3
   ATP [cytosol] + CoA [cytosol] + H+ [extracellular space] + ocdca [extracellular space] → PPi [cytosol] + 2 H+ [cytosol] + AMP [cytosol] + strcoa [cytosol]

36. fatty-acid-CoA ligase (octadecenoate transport via vectoral Co-A coupling), EC 6.2.1.2, 6.2.1.3
   ATP [cytosol] + CoA [cytosol] + H+ [extracellular space] + octadecenoate [extracellular space] → PPi [cytosol] + H+ [cytosol] + AMP [cytosol] + Octadecenoyl-CoA [cytosol]

37. fatty-acid-CoA ligase (hexanoate transport via vectoral Co-A coupling), EC 6.2.1.2, 6.2.1.3
   ATP [cytosol] + CoA [cytosol] + H+ [extracellular space] + Hexanoate [extracellular space] → PPi [cytosol] + 2 H+ [cytosol] + AMP [cytosol] + Hexanoyl-CoA [cytosol]

38. fatty-acid-CoA ligase (octanoate transport via vectoral Co-A coupling), EC 6.2.1.2, 6.2.1.3
   ATP [cytosol] + CoA [cytosol] + H+ [extracellular space] + octanoate [extracellular space] → PPi [cytosol] + 2 H+ [cytosol] + AMP [cytosol] + Octanoyl-CoA [cytosol]

39. 3-ketoacyl-CoA thiolase, EC 2.3.1.16, 2.3.1.9
   CoA + 3-Oxostearoyl-CoA → H+ + Acetyl-CoA + Palmitoyl-CoA  (cytosol)
   Genes: CP118969_1_609 or CP118969_1_855

40. octanoyl-CoA ligase, EC 6.2.1.2, 6.2.1.3
   ATP + CoA + octanoate → PPi + H+ + AMP + Octanoyl-CoA  (cytosol)

41. fatty-acid--CoA ligase (octadecynoate), EC 6.2.1.2, 6.2.1.3
   ATP + CoA + octadecynoate → PPi + AMP + Octadecynoyl-CoA  (cytosol)

42. acyl-coenzyme A ligase, EC 6.2.1.2, 6.2.1.3
   ATP + CoA + ocdca → PPi + H+ + AMP + strcoa  (cytosol)

43. acyl-coenzyme A ligase, EC 6.2.1.2, 6.2.1.3
   ATP + CoA + ddca → PPi + H+ + AMP + Lauroyl-CoA  (cytosol)

44. fatty-acid--CoA ligase (decanoate), peroxisomal, EC 6.2.1.2, 6.2.1.3
   ATP + CoA + Decanoate → PPi + H+ + AMP + Decanoyl-CoA  (cytosol)

45. fatty-acid--CoA ligase (Iso-C16:1), EC 6.2.1.2, 6.2.1.3
   ATP + CoA + Fatty acid (Iso-C16:1) ⇌ PPi + H+ + AMP + Iso-C16:1 CoA  (cytosol)

46. fatty-acid--CoA ligase (anteiso-C17:1), EC 6.2.1.2, 6.2.1.3
   ATP + CoA + Fatty acid (Anteiso-C17:1) ⇌ PPi + H+ + AMP + Anteiso-C17:1 CoA  (cytosol)

47. fatty-acid--CoA ligase (Iso-C17:1), EC 6.2.1.2, 6.2.1.3
   ATP + CoA + Fatty acid (Iso-C17:1) ⇌ PPi + H+ + AMP + Iso-C17:1 CoA  (cytosol)

48. fatty-acid--CoA ligase (Iso-C14:0), EC 6.2.1.2, 6.2.1.3
   ATP + CoA + fa1 → PPi + AMP + Iso-C14:0 CoA  (cytosol)

49. fatty-acid--CoA ligase (anteiso-C15:0), EC 6.2.1.2, 6.2.1.3
   ATP + CoA + fa4 → PPi + AMP + Anteiso-C15:0 CoA  (cytosol)

50. fatty-acid--CoA ligase (Iso-C15:0), EC 6.2.1.2, 6.2.1.3
   ATP + CoA + fa3 → PPi + AMP + Iso-C15:0 CoA  (cytosol)

51. fatty-acid--CoA ligase (Iso-C16:0), EC 6.2.1.2, 6.2.1.3
   ATP + CoA + fa6 → PPi + AMP + Iso-C16:0 CoA  (cytosol)

52. fatty-acid--CoA ligase (Iso-C17:0), EC 6.2.1.2, 6.2.1.3
   ATP + CoA + fa11 → PPi + AMP + Iso-C17:0 CoA  (cytosol)

53. acyl coa transferase (c18:1(c9)), EC 6.2.1.2, 6.2.1.3
   ATP + CoA + Oleate → PPi + H+ + AMP + cis-octadec-9-enoyl-coa  (cytosol)

Subsystem: oleate beta-oxidation